A KEGG organism pathway
Organism: Lactococcus lactis subsp. lactis CV56 (Prokaryotes > Bacteria > Bacilli > Lactococcus)
Genes are placed on KEGG's reference pathway by orthology. The organism may not use every step.

[Interactions and regulation (reference wiring, genes placed by orthology)]
- Potassium cation activates kdpD.
- kdpD activates kdpE by phosphorylation.
- kdpE induces expression of kdpA, kdpB and kdpC.
- Bacitracin/Ramoplanin A2/Vancomycin is linked to tcsK2 (relation type not given).
- tcsK2 activates tcsR2 by phosphorylation.
- tcsR2 induces expression of tcsK2 and tcsR2.
- tcsK1 activates tcsR1 by phosphorylation.
- Bacitracin is linked to the complex of ysaB + ysaC (relation type not given).
- tcsK6 inhibits tcsR6.
- tcsR6 induces expression of tcsR6 and tcsK6.
- tcsK5 activates tcsR5 by phosphorylation.
- nisK activates nisR by phosphorylation.
- nisR induces expression of nisA, nisB, nisC, nisT, nisP, nisK, nisR, nisI, nisF, nisE and nisG.
- ysaB activates tcsK7.
- tcsK7 activates tcsR7 by phosphorylation.
- tcsR7 induces expression of ysaC and ysaB.

[Genes]
- pstE (CVCAS_1630): phosphate ABC transporter substrate-binding protein [K02040]
- pstF (CVCAS_1631): phosphate ABC transporter substrate-binding protein [K02040]
- htrA (CVCAS_2170): trypsin-like serine protease, DegP/HtrA family [K04771; EC 3.4.21.107]
- kdpD (CVCAS_1162): osmosensitive K+ channel sensor histidine kinase [K07646; EC 2.7.13.3]
- kdpE (CVCAS_1163): osmosensitive K+ channel response regulator [K07667]
- kdpA (CVCAS_1164): high-affinity K+ transporter ATPase chain A [K01546]
- kdpB (CVCAS_1165): high-affinity K+ transporter ATPase chain B [K01547; EC 7.2.2.6]
- kdpC (CVCAS_1166): high-affinity K+ transporter ATPase chain C [K01548]
- tcsK1 (CVCAS_0379): Two-component sensor histidine kinase [K07652; EC 2.7.13.3]
- tcsR1 (CVCAS_0380): Two-component response regulator [K07668]
- dnaA (CVCAS_0001): chromosomal replication initiator protein [K02313]
- ysaB (CVCAS_1678): ABC transporter permease and substrate binding protein [K19084]
- ysaC (CVCAS_1679): ABC transporter ATP binding protein [K19083]
- tcsK7 (CVCAS_1675): two-component system sensor histidine kinase [K19081; EC 2.7.13.3]
- tcsR7 (CVCAS_1676): two-component system response regulator [K19082]
- dltA (CVCAS_1227): D-alanine--poly-phosphoribitol-ligase subunit 1 [K03367; EC 6.1.1.13]
- dltB (CVCAS_1226): acyltransferase, MBOAT family [K03739]
- dltC (CVCAS_1225): D-alanine--poly-phosphoribitol-ligase subunit 2 [K14188; EC 6.1.1.13]
- dltD (CVCAS_1224): D-alanine transfer protein [K03740]
- tcsK6 (CVCAS_1583): Two-component system sensor histidine kinase [K14982; EC 2.7.13.3]
- tcsR6 (CVCAS_1584): Two-component system response regulator [K14983]
- dacB (CVCAS_0916): D-alanyl-D-alanine carboxypeptidase [K07260; EC 3.4.17.14]
- tcsK5 (CVCAS_1501): two-component system histidine sensor kinase [K18940; EC 2.7.13.3]
- tcsR5 (CVCAS_1502): Two-component system regulator [K18941]
- nisK (CVCAS_0594): nisin biosynthesis two-component system, sensor histidine kinase NisK [K20487; EC 2.7.13.3]
- nisR (CVCAS_0593): nisin biosynthesis two-component system, response regulator NisR [K20488]
- nisA (CVCAS_0587): nisin precursor NisinA [K20482]
- nisB (CVCAS_0588): nisin biosynthesis protein NisB [K20483; EC 3.13.2.4]
- nisC (CVCAS_0590): nisin biosynthesis protein NisC [K20484; EC 3.13.2.4]
- nisT (CVCAS_0589): nisin transport ATP-binding protein nisT [K20485]
- nisP (CVCAS_0592): nisin leader peptide-processing serine protease nisP [K20486; EC 3.4.21.-]
- nisI (CVCAS_0591): nisin immunity protein NisI [K20489]
- nisF (CVCAS_0595): nisin transport protein NisF [K20490]
- nisE (CVCAS_0596): nisin transport protein NisE [K20491]
- nisG (CVCAS_0597): nisin transport protein NisG [K20492]
- mleP (CVCAS_0864): malate transporter [K11616]
- comX (CVCAS_2179): competence-specific transcriptional regulator ComX family [K12296]
- oxIT (CVCAS_pB0013): Oxalate/Formate Antiporter [K08177]
- yacG (CVCAS_0019): beta-lactamase-type transpeptidase [K01467; EC 3.5.2.6]
- tcsK2 (CVCAS_0851): two-component sensor protein kinase [K11617; EC 2.7.13.3]
- tcsR2 (CVCAS_0852): two-component system regulator [K11618]
- glnB (CVCAS_1499): nitrogen regulatory protein P-II 1 [K04751]
- glnA (CVCAS_2246): glutamine synthetase [K01915; EC 6.3.1.2]
- thiL (CVCAS_1479): acetyl-CoA C-acetyltransferase [K00626; EC 2.3.1.9]
- fadA (CVCAS_1716): acetyl-CoA C-acetyltransferase [K00626; EC 2.3.1.9]
- cydA (CVCAS_0657): cytochrome bd-I oxidase subunit I [K00425; EC 7.1.1.7]
- cydB (CVCAS_0658): cytochrome bd-I oxidase subunit II [K00426; EC 7.1.1.7]
- ptpL (CVCAS_2248): protein-tyrosine phosphatase [K25307; EC 3.1.3.48]
- ymjF (CVCAS_1233): UDP-N-acetylglucosamine 2-epimerase [K01791; EC 5.1.3.14]

This pathway is Two-component system - Lactococcus lactis subsp. lactis CV56.
KEGG pathway llt02020
Class: Environmental Information Processing > Signal transduction

Two-component signal transduction systems enable bacteria to sense, respond, and adapt to changes in their environment or in their intracellular state. Each two-component system consists of a sensor protein-histidine kinase (HK) and a response regulator (RR). In the prototypical two-component pathway, the sensor HK phosphorylates its own conserved His residue in response to a signal(s) in the environment. Subsequently, the phosphoryl group of HK is transferred onto a specific Asp residue on the RR. The activated RR can then effect changes in cellular physiology, often by regulating gene expression. Two-component pathways thus often enable cells to sense and respond to stimuli by inducing changes in transcription.
